Unassigned in Mycobacterium abscessus M159
Subsystem of AGORA2 Mycobacterium abscessus M159, a genome-scale metabolic model of Mycobacterium abscessus M159, version 2.01. It holds 5 reactions and 4 genes.
Reactions are grouped by the subsystem they have in other AGORA2 strains.

- ATP + H+ + Propionate => Propinol adenylate + Diphosphate in the cytoplasm. Propanoate:CoA ligase (AMP-forming) irreversible, encoded by UUI_RS0107235 or UUI_RS0110645.
- Propinol adenylate + CoA <=> AMP + H+ + Propanoyl-CoA in the cytoplasm. Propinol Adenylate:Coa Ligase (AMP-Forming) Ec:6.2.1.17 Ec:6.2.1.1, encoded by UUI_RS0107235 or UUI_RS0110645.
- ATP + D-glycerate => 3-Phospho-D-glycerate + ADP + H+ in the cytoplasm. ATP:(R)-Glycerate 3-Phosphotransferase Ec:2.7.1.31, encoded by UUI_RS0111095.
- Isocitrate + NADP+ <=> oxalatosuccinate(3-) + H+ + NADPH in the cytoplasm. Isocitrate:NADP+ Oxidoreductase (Decarboxylating) Ec:1.1.1.42, encoded by UUI_RS0112315.
- oxalatosuccinate(3-) + H+ => 2-Oxoglutarate + CO2 in the cytoplasm. Oxalosuccinate:NADP+ Oxidoreductase (Decarboxylating) Ec:1.1.1.42, encoded by UUI_RS0112315.